158879.11 (emmamglass/PATHGENN): Thiamine metabolism
Organism: Staphylococcus aureus subsp. aureus N315
9 reactions and 12 genes.
The model file names no subsystems; reactions are grouped by the subsystem or pathway that their identifiers have in BiGG, VMH, KEGG or MetaCyc, so a group may be only a fragment of its pathway.
Gene identifiers with a prefix, such as vhr:AL538_20305, appear to be sequence matches in KEGG and can belong to other species.

1. Hydroxymethylpyrimidine Kinase (Phosphorylating), EC 2.7.1.49
   Toxopyrimidine + ATP ⇌ ADP + H+ + 4-Amino-5-phosphomethyl-2-methylpyrimidine  (cytosol)
   Genes: vhr:AL538_20305 or sau:SA1896

2. Hydroxymethylpyrimidine Phosphokinase, EC 2.7.4.7
   4-Amino-5-phosphomethyl-2-methylpyrimidine + ATP ⇌ 4-Amino-2-methyl-5-diphosphomethylpyrimidine + ADP  (cytosol)
   Genes: vhr:AL538_20305 or sau:SA1896

3. Tmp-Ppase, EC 2.5.1.3
   H+ + 4-Methyl-5--2-phosphoethyl-thiazole + 4-Amino-2-methyl-5-diphosphomethylpyrimidine ⇌ PPi + Thiamine phosphate  (cytosol)
   Genes: sau:SA1894

4. Rxnqt-4191.D, EC 3.1.3.-, 3.1.3.100, 3.1.3.2
   Thiamine phosphate + H2O → Thiamin + Phosphate + H+  (cytosol)
   Genes: sau:SA1064 or psuu:Psuf_007680 or llm:llmg_1854 or mle:ML0791 or sau:SA2420

5. Thiamine Pyrophosphokinase, EC 2.7.6.2
   ATP + Thiamin ⇌ AMP + TPP + H+  (cytosol)
   Genes: sau:SA1066

6. Thiamin Diphosphate Phosphohydrolase, EC 3.6.1.15
   TPP + H2O ⇌ Phosphate + H+ + Thiamine phosphate  (cytosol)
   Genes: sau:SA1064 or psuu:Psuf_007680 or mle:ML0791

7. ATP:thiamine phosphotransferase, EC 2.7.1.89
   ADP + Thiamine phosphate → ATP + Thiamin  (cytosol)
   Genes: ooi:A6A10_01560

8. Hydroxyethylthiazole Kinase, EC 2.7.1.50
   4-Methyl-5--2-hydroxyethyl-thiazole + ATP ⇌ 4-Methyl-5--2-phosphoethyl-thiazole + ADP + H+  (cytosol)
   Genes: sau:SA1895

9. Thiamin Hydrolase, EC 3.5.99.2
   Toxopyrimidine + 4-Methyl-5--2-hydroxyethyl-thiazole → H2O + Thiamin  (cytosol)
   Genes: sau:SA1897